Citrate cycle (TCA cycle) in an organism or community that the file does not name
Subsystem of modelSbo (franciscozorrilla/Chalmers-iGEM2018), a genome-scale metabolic model of an organism or community that the file does not name. It holds 32 reactions and 40 genes.

1. citrate to cis-aconitate(3-), cytoplasmic, EC 4.2.1.3
   citrate <-> cis-aconitate + H2O  (cytoplasm)
   Genes: KQC42388.1 or KQC43149.1
   Note: Included by getModelFromHomology

2. cis-aconitate(3-) to isocitrate, EC 4.2.1.3
   cis-aconitate + H2O <-> isocitrate  (cytoplasm)
   Genes: KQC42388.1 or KQC43149.1
   Note: Included by getModelFromHomology

3. isocitrate dehydrogenase (NADP), EC 1.1.1.42
   isocitrate + NADP(+) <-> 2-oxoglutarate + carbon dioxide + NADPH  (cytoplasm)
   Genes: KQC41362.1 or KQC42281.1 or KQC45020.1
   Note: Included by getModelFromHomology

4. fumarase, cytoplasmic, EC 4.2.1.2
   fumarate + H2O <-> (S)-malate  (cytoplasm)
   Genes: KQC40382.1
   Note: Included by getModelFromHomology

5. malate dehydrogenase, cytoplasmic, EC 1.1.1.37
   (S)-malate + NAD <-> H+ + NADH + oxaloacetate  (cytoplasm)
   Genes: KQC41252.1 or KQC42707.1 or KQC45029.1
   Note: Included by getModelFromHomology

6. phosphoenolpyruvate carboxykinase, EC 4.1.1.49
   ATP + oxaloacetate -> ADP + carbon dioxide + phosphoenolpyruvate  (cytoplasm)
   Genes: KQC42537.1
   Note: Included by getModelFromHomology

7. glycine cleavage system, EC 1.4.4.2, 1.8.1.4, 2.1.2.10
   L-glycine + NAD + THF -> 5,10-methylenetetrahydrofolate + ammonium + carbon dioxide + NADH  (mitochondrion)
   Genes: (KQC45714.1 and KQC44949.1 and KQC40606.1) or (KQC44174.1 and KQC41939.1)
   Note: Included by getModelFromHomology

8. isocitrate dehydrogenase (NADP+), peroxisomal, EC 1.1.1.42
   isocitrate + NADP(+) -> 2-oxoglutarate + carbon dioxide + NADPH  (peroxisome)
   Genes: KQC41362.1 or KQC42281.1 or KQC45020.1
   Note: Included by getModelFromHomology

9. itaconate-CoA ligase (ADP-forming), EC 6.2.1.5
   ATP + coenzyme A + itaconate <-> ADP + itaconyl-CoA + phosphate  (mitochondrion)
   Genes: KQC43662.1 and KQC41016.1
   Note: Included by getModelFromHomology

10. malate dehydrogenase, peroxisomal, EC 1.1.1.37
   (S)-malate + NAD <-> H+ + NADH + oxaloacetate  (peroxisome)
   Genes: KQC41252.1 or KQC42707.1 or KQC45029.1
   Note: Included by getModelFromHomology

11. citrate synthase, peroxisomal, EC 2.3.3.16
   acetyl-CoA + H2O + oxaloacetate -> citrate + coenzyme A + H+  (peroxisome)
   Genes: KQC40623.1 or KQC41353.1 or KQC45267.1
   Note: Included by getModelFromHomology

12. pyruvate carboxylase, EC 6.4.1.1
   ATP + bicarbonate + pyruvate -> ADP + H+ + oxaloacetate + phosphate  (cytoplasm)
   Genes: KQC43932.1 or KQC45608.1 or KQC45617.1
   Note: Included by getModelFromHomology

13. pyruvate dehydrogenase, EC 1.2.4.1, 1.8.1.4, 2.3.1.12
   coenzyme A + NAD + pyruvate -> acetyl-CoA + carbon dioxide + NADH  (mitochondrion)
   Genes: (KQC45619.1 and KQC44219.1 and KQC40606.1) or (KQC44174.1 and KQC43707.1 and KQC41416.1)
   Note: Included by getModelFromHomology

14. citrate synthase, EC 2.3.3.1
   acetyl-CoA + H2O + oxaloacetate -> citrate + coenzyme A + H+  (mitochondrion)
   Genes: KQC40623.1 or KQC41353.1 or KQC45267.1
   Note: Included by getModelFromHomology

15. citrate to cis-aconitate(3-), EC 4.2.1.3
   citrate <-> cis-aconitate + H2O  (mitochondrion)
   Genes: KQC42388.1 or KQC43149.1
   Note: Included by getModelFromHomology

16. cis-aconitate(3-) to isocitrate, EC 4.2.1.3
   cis-aconitate + H2O <-> isocitrate  (mitochondrion)
   Genes: KQC42388.1 or KQC43149.1
   Note: Included by getModelFromHomology

17. isocitrate dehydrogenase (NAD+), EC 1.1.1.41
   isocitrate + NAD -> 2-oxoglutarate + carbon dioxide + NADH  (mitochondrion)
   Genes: KQC41021.1 or (KQC41387.1 and KQC41021.1) or KQC41387.1 or KQC43295.1
   Note: Included by getModelFromHomology

18. oxoglutarate dehydrogenase (lipoamide), EC 1.2.4.2, 1.8.1.4, 2.3.1.61
   2-oxoglutarate + H+ + lipoamide -> carbon dioxide + S(8)-succinyldihydrolipoamide  (mitochondrion)
   Genes: (KQC44827.1 and KQC40606.1) or (KQC44174.1 and KQC43321.1)
   Note: Included by getModelFromHomology

19. oxoglutarate dehydrogenase (dihydrolipoamide S-succinyltransferase), EC 1.2.4.2, 1.8.1.4, 2.3.1.61
   coenzyme A + S(8)-succinyldihydrolipoamide -> dihydrolipoamide + succinyl-CoA  (mitochondrion)
   Genes: (KQC44827.1 and KQC40606.1) or (KQC44174.1 and KQC43321.1)
   Note: Included by getModelFromHomology

20. glycine-cleavage complex (lipoamide), EC 1.2.4.2, 1.4.4.2, 1.8.1.4, 2.1.2.10, 2.3.1.61
   dihydrolipoamide + NAD -> H+ + lipoamide + NADH  (mitochondrion)
   Genes: (KQC44174.1 and KQC41939.1) or (KQC44174.1 and KQC43321.1) or (KQC44827.1 and KQC40606.1) or (KQC45714.1 and KQC44949.1 and KQC40606.1)
   Note: Included by getModelFromHomology

21. glycine-cleavage complex (lipoamide), EC 1.4.4.2, 1.8.1.4, 2.1.2.10
   H+ + L-glycine + lipoamide -> carbon dioxide + S(8)-aminomethyldihydrolipoamide  (mitochondrion)
   Genes: (KQC45714.1 and KQC44949.1 and KQC40606.1) or (KQC44174.1 and KQC41939.1)
   Note: Included by getModelFromHomology

22. glycine-cleavage system (lipoamide), EC 1.4.4.2, 1.8.1.4, 2.1.2.10
   S(8)-aminomethyldihydrolipoamide + THF -> 5,10-methylenetetrahydrofolate + ammonium + dihydrolipoamide  (mitochondrion)
   Genes: (KQC45714.1 and KQC44949.1 and KQC40606.1) or (KQC44174.1 and KQC41939.1)
   Note: Included by getModelFromHomology

23. succinate-CoA ligase (ADP-forming), EC 6.2.1.5
   ADP + phosphate + succinyl-CoA -> ATP + coenzyme A + succinate  (mitochondrion)
   Genes: KQC43662.1 and KQC41016.1
   Note: Included by getModelFromHomology

24. succinate dehydrogenase (ubiquinone-6), EC 1.3.5.1
   succinate + ubiquinone-6 <-> fumarate + ubiquinol-6  (mitochondrion)
   Genes: (KQC42755.1 and KQC42093.1) or (KQC42755.1 and KQC42761.1) or (KQC43008.1 and KQC41872.1) or (KQC43008.1 and KQC42093.1) or (KQC44799.1 and KQC41872.1) or (KQC44799.1 and KQC42761.1) or KQC40877.1 or KQC42274.1
   Note: Included by getModelFromHomology

25. fumarase, EC 4.2.1.2
   fumarate + H2O <-> (S)-malate  (mitochondrion)
   Genes: KQC40382.1
   Note: Included by getModelFromHomology

26. malate dehydrogenase, EC 1.1.1.37
   (S)-malate + NAD <-> H+ + NADH + oxaloacetate  (mitochondrion)
   Genes: KQC41252.1 or KQC42707.1 or KQC45029.1
   Note: Included by getModelFromHomology

27. 2-methylcitrate synthase, EC 2.3.3.1
   H2O + oxaloacetate + propionyl-CoA -> 2-methylcitrate + coenzyme A + H+  (mitochondrion)
   Genes: KQC40623.1 or KQC41353.1 or KQC45267.1
   Note: Included by getModelFromHomology

28. isocitrate dehydrogenase, EC 1.1.1.42
   isocitrate + NADP(+) -> 2-oxoglutarate + carbon dioxide + NADPH  (mitochondrion)
   Genes: KQC41362.1 or KQC42281.1 or KQC45020.1
   Note: Included by getModelFromHomology

29. tetrahydrofolate aminomethyltransferase, EC 1.4.4.2, 1.8.1.4, 2.1.2.10
   5,10-methenyl-THF + H2O -> 5-formyltetrahydrofolic acid + H+  (mitochondrion)
   Genes: (KQC45714.1 and KQC44949.1 and KQC40606.1) or (KQC44174.1 and KQC41939.1)
   Note: Included by getModelFromHomology

30. glycine-cleavage complex (lipoylprotein), EC 1.4.4.2, 1.8.1.4, 2.1.2.10
   H+ + L-glycine + lipoylprotein -> carbon dioxide + S(8)-aminomethyldihydrolipoylprotein  (mitochondrion)
   Genes: (KQC45714.1 and KQC44949.1 and KQC40606.1) or (KQC44174.1 and KQC41939.1)
   Note: Included by getModelFromHomology

31. glycine-cleavage complex (lipoylprotein), EC 1.4.4.2, 1.8.1.4, 2.1.2.10
   S(8)-aminomethyldihydrolipoylprotein + THF -> 5,10-methylenetetrahydrofolate + ammonium + dihydrolipoylprotein  (mitochondrion)
   Genes: (KQC45714.1 and KQC44949.1 and KQC40606.1) or (KQC44174.1 and KQC41939.1)
   Note: Included by getModelFromHomology

32. glycine-cleavage complex (lipoylprotein), EC 1.4.4.2, 1.8.1.4, 2.1.2.10
   dihydrolipoylprotein + NAD -> H+ + lipoylprotein + NADH  (mitochondrion)
   Genes: (KQC45714.1 and KQC44949.1 and KQC40606.1) or (KQC44174.1 and KQC41939.1)
   Note: Included by getModelFromHomology

Genes: KQC40623.1, KQC41353.1, KQC45267.1, KQC42388.1, KQC43149.1, KQC40382.1, KQC45714.1, KQC44949.1, KQC40606.1, KQC44174.1, KQC41939.1, KQC43321.1, KQC44827.1, KQC41021.1, KQC41387.1, KQC43295.1, KQC41362.1, KQC42281.1, KQC45020.1, KQC43662.1, KQC41016.1, KQC41252.1, KQC42707.1, KQC45029.1, KQC42537.1, KQC43932.1, KQC45608.1, KQC45617.1, KQC45619.1, KQC44219.1, KQC43707.1, KQC41416.1, KQC42755.1, KQC42093.1, KQC42761.1, KQC43008.1, KQC41872.1, KQC44799.1, KQC40877.1, KQC42274.1